Cardiolipin Biosynthesis CL(18:0/18:2(9Z,12Z)/18:4(6Z,9Z,12Z,15Z)/16:1(9Z)) (SMP0650128)

Organism: Rattus norvegicus
Category: Metabolite Pathway / Metabolic

Description
Cardiolipin (CL) is an important component of the inner mitochondrial membrane where it constitutes about 20% of the total lipid composition. It is essential for the optimal function of numerous enzymes that are involved in mitochondrial energy metabolism (Wikipedia). Cardiolipin biosynthesis occurs mainly in the mitochondria, but there also exists an alternative synthesis route for CDP-diacylglycerol that takes place in the endoplasmic reticulum. This second route may supplement this pathway. All membrane-localized enzymes are coloured dark green in the image. First, dihydroxyacetone phosphate (or glycerone phosphate) from glycolysis is used by the cytosolic enzyme glycerol-3-phosphate dehydrogenase [NAD(+)] to synthesize sn-glycerol 3-phosphate. Second, the mitochondrial outer membrane enzyme glycerol-3-phosphate acyltransferase esterifies an acyl-group to the sn-1 position of sn-glycerol 3-phosphate to form 1-acyl-sn-glycerol 3-phosphate (lysophosphatidic acid or LPA). Third, the enzyme 1-acyl-sn-glycerol-3-phosphate acyltransferase converts LPA into phosphatidic acid (PA or 1,2-diacyl-sn-glycerol 3-phosphate) by esterifying an acyl-group to the sn-2 position of the glycerol backbone. PA is then transferred to the inner mitochondrial membrane to continue cardiolipin synthesis. Fourth, magnesium-dependent phosphatidate cytidylyltransferase catalyzes the conversion of PA into CDP-diacylglycerol. Fifth, CDP-diacylglycerol--glycerol-3-phosphate 3-phosphatidyltransferase synthesizes phosphatidylglycerophosphate (PGP). Sixth, phosphatidylglycerophosphatase and protein-tyrosine phosphatase dephosphorylates PGP to form phosphatidylglycerol (PG). Last, cardiolipin synthase catalyzes the synthesis of cardiolipin by transferring a phosphatidyl group from a second CDP-diacylglycerol to PG. It requires a divalent metal cation cofactor.